A KEGG organism pathway
Organism: Salmonella enterica subsp. enterica serovar Paratyphi B (Prokaryotes > Bacteria > Enterobacteria > Salmonella)
Projected from a reference pathway through KEGG orthologs, so not all of it need apply to this organism.

[Reaction sequence 1]
(1) L-Glutamate => L-Glutamyl-tRNA(Glu). tRNA(Glu) + L-Glutamate + ATP <=> L-Glutamyl-tRNA(Glu) + Diphosphate + AMP (R05578, EC 6.1.1.17). Catalysed by glutamyl-tRNA synthetase: SPAB_00543.
(2) L-Glutamyl-tRNA(Glu) => (S)-4-Amino-5-oxopentanoate. L-Glutamyl-tRNA(Glu) + NADPH + H+ <=> (S)-4-Amino-5-oxopentanoate + tRNA(Glu) + NADP+ (R04109, EC 1.2.1.70). Catalysed by glutamyl-tRNA reductase: SPAB_01452.
(3) (S)-4-Amino-5-oxopentanoate => 5-Aminolevulinate. 5-Aminolevulinate <=> (S)-4-Amino-5-oxopentanoate (R02272, EC 5.4.3.8). Catalysed by glutamate-1-semialdehyde 2,1-aminomutase: SPAB_00259.
(4) 5-Aminolevulinate => Porphobilinogen. 2 5-Aminolevulinate <=> Porphobilinogen + 2 H2O (R00036, EC 4.2.1.24). Catalysed by porphobilinogen synthase: SPAB_03224.
(5) Porphobilinogen => Hydroxymethylbilane. 4 Porphobilinogen + H2O <=> Hydroxymethylbilane + 4 Ammonia (R00084, EC 2.5.1.61). Catalysed by hydroxymethylbilane synthase: SPAB_04886.
(6) Hydroxymethylbilane => Uroporphyrinogen III. Hydroxymethylbilane <=> Uroporphyrinogen III + H2O (R03165, EC 4.2.1.75). Catalysed by uroporphyrinogen-III synthase: SPAB_04885.
(7) Uroporphyrinogen III => Coproporphyrinogen III. Uroporphyrinogen III <=> Coproporphyrinogen III + 4 CO2 (R03197, EC 4.1.1.37). Catalysed by uroporphyrinogen decarboxylase: SPAB_05157.
(8) Coproporphyrinogen III => Protoporphyrinogen IX. Coproporphyrinogen III + Oxygen <=> Protoporphyrinogen IX + 2 CO2 + 2 H2O (R03220, EC 1.3.3.3). Catalysed by coproporphyrinogen III oxidase: SPAB_00503. Alternatively: Coproporphyrinogen III + 2 S-Adenosyl-L-methionine <=> Protoporphyrinogen IX + 2 CO2 + 2 L-Methionine + 2 5'-Deoxyadenosine (R06895, EC 1.3.98.3). Catalysed by oxygen-independent coproporphyrinogen III oxidase: SPAB_04966.
(9) Protoporphyrinogen IX => Protoporphyrin. Protoporphyrinogen IX + 3 Quinone <=> Protoporphyrin + 3 Hydroquinone (R09489, EC 1.3.5.3). Catalysed by menaquinone-dependent protoporphyrinogen oxidase: SPAB_04943.
(10) Protoporphyrin => Heme. Protoporphyrin + Fe2+ <=> Heme + 2 H+ (R00310, EC 4.98.1.1). Catalysed by protoporphyrin/coproporphyrin ferrochelatase: SPAB_03079.

[Reaction sequence 2]
(1) Cob(II)yrinate a,c diamide => Adenosyl cobyrinate a,c diamide. 2 ATP + 2 Cob(II)yrinate a,c diamide + [Reduced NADPH---hemoprotein reductase] <=> 2 Triphosphate + 2 Adenosyl cobyrinate a,c diamide + [Oxidized NADPH---hemoprotein reductase] (R12184, EC 2.5.1.17). Catalysed by cob(I)alamin adenosyltransferase: SPAB_01526.
(2) Adenosyl cobyrinate a,c diamide => Adenosyl cobyrinate hexaamide. Adenosyl cobyrinate a,c diamide + 4 L-Glutamine + 4 ATP + 4 H2O <=> Adenosyl cobyrinate hexaamide + 4 L-Glutamate + 4 Orthophosphate + 4 ADP (R05225, EC 6.3.5.10). Catalysed by adenosylcobyric acid synthase: SPAB_01086.
(3) Adenosyl cobyrinate hexaamide => Adenosyl cobinamide. ATP + Adenosyl cobyrinate hexaamide + (R)-1-Aminopropan-2-ol <=> ADP + Orthophosphate + Adenosyl cobinamide (R07302, EC 6.3.1.10). Catalysed by adenosylcobinamide-phosphate synthase: SPAB_01071.
(4) Adenosyl cobinamide => Adenosyl cobinamide phosphate. Adenosyl cobinamide + ATP <=> Adenosyl cobinamide phosphate + ADP (R05221, EC 2.7.1.156). Catalysed by adenosylcobinamide kinase / adenosylcobinamide-phosphate guanylyltransferase: SPAB_01087. Alternatively: Adenosyl cobinamide + GTP <=> Adenosyl cobinamide phosphate + GDP (R06558, EC 2.7.1.156). Catalysed by adenosylcobinamide kinase / adenosylcobinamide-phosphate guanylyltransferase: SPAB_01087.
* Alternative to steps 3-4: Adenosyl cobyrinate hexaamide => Adenosyl cobinamide phosphate. Adenosyl cobyrinate hexaamide + D-1-Aminopropan-2-ol O-phosphate + ATP <=> Adenosyl cobinamide phosphate + ADP + Orthophosphate (R06529, EC 6.3.1.10). Catalysed by adenosylcobinamide-phosphate synthase: SPAB_01071.
(5) Adenosyl cobinamide phosphate => Adenosine-GDP-cobinamide. Adenosyl cobinamide phosphate + GTP <=> Adenosine-GDP-cobinamide + Diphosphate (R05222, EC 2.7.7.62). Catalysed by adenosylcobinamide kinase / adenosylcobinamide-phosphate guanylyltransferase: SPAB_01087.
(6) New starting compound: Dimethylbenzimidazole => N1-(5-Phospho-alpha-D-ribosyl)-5,6-dimethylbenzimidazole. Nicotinate D-ribonucleotide + Dimethylbenzimidazole <=> Nicotinate + N1-(5-Phospho-alpha-D-ribosyl)-5,6-dimethylbenzimidazole + H+ (R04148, EC 2.4.2.21). Catalysed by nicotinate-nucleotide--dimethylbenzimidazole phosphoribosyltransferase: SPAB_01089.
(7) N1-(5-Phospho-alpha-D-ribosyl)-5,6-dimethylbenzimidazole => alpha-Ribazole. N1-(5-Phospho-alpha-D-ribosyl)-5,6-dimethylbenzimidazole + H2O <=> alpha-Ribazole + Orthophosphate (R04594, EC 3.1.3.73). Catalysed by alpha-ribazole phosphatase: SPAB_02907.
(8) Adenosine-GDP-cobinamide + alpha-Ribazole => Cobamide coenzyme. Cobamide coenzyme + GMP <=> Adenosine-GDP-cobinamide + alpha-Ribazole (R05223, EC 2.7.8.26). Catalysed by adenosylcobinamide-GDP ribazoletransferase: SPAB_01088.

[Reaction sequence 3]
(1) L-Glutamyl-tRNA(Glu) => (S)-4-Amino-5-oxopentanoate. Reaction R04109 (SPAB_01452), as in step 2 of reaction sequence 1.
(2) (S)-4-Amino-5-oxopentanoate => 5-Aminolevulinate. Reaction R02272 (SPAB_00259), as in step 3 of reaction sequence 1.
(3) 5-Aminolevulinate => Porphobilinogen. Reaction R00036 (SPAB_03224), as in step 4 of reaction sequence 1.
(4) Porphobilinogen => Hydroxymethylbilane. Reaction R00084 (SPAB_04886), as in step 5 of reaction sequence 1.
(5) Hydroxymethylbilane => Uroporphyrinogen III. Reaction R03165 (SPAB_04885), as in step 6 of reaction sequence 1.
(6) Uroporphyrinogen III => Precorrin 2. 2 S-Adenosyl-L-methionine + Uroporphyrinogen III <=> 2 S-Adenosyl-L-homocysteine + Precorrin 2 (R03194, EC 2.1.1.107). Catalysed by uroporphyrin-III C-methyltransferase / precorrin-2 dehydrogenase / sirohydrochlorin ferrochelatase: SPAB_04328; uroporphyrin-III C-methyltransferase: SPAB_04884.
(7) Precorrin 2 => Sirohydrochlorin. Precorrin 2 + NAD+ <=> Sirohydrochlorin + NADH + H+ (R03947, EC 1.3.1.76). Catalysed by uroporphyrin-III C-methyltransferase / precorrin-2 dehydrogenase / sirohydrochlorin ferrochelatase: SPAB_04328.
(8) Sirohydrochlorin => Siroheme. Siroheme + 2 H+ <=> Fe2+ + Sirohydrochlorin (R02864, EC 4.99.1.4). Catalysed by uroporphyrin-III C-methyltransferase / precorrin-2 dehydrogenase / sirohydrochlorin ferrochelatase: SPAB_04328.

[Reaction sequence 4]
(1) Uroporphyrinogen III => Precorrin 2. Reaction R03194 (SPAB_04328, SPAB_04884), as in step 6 of reaction sequence 3.
(2) Precorrin 2 => Sirohydrochlorin. Reaction R03947 (SPAB_04328), as in step 7 of reaction sequence 3.
(3) Sirohydrochlorin => Cobalt-sirohydrochlorin. Sirohydrochlorin + Cobalt ion <=> Cobalt-sirohydrochlorin + 2 H+ (R05807, EC 4.99.1.3). Catalysed by sirohydrochlorin cobaltochelatase: SPAB_01080.
(4) Cobalt-sirohydrochlorin => Cobalt-factor III. Cobalt-sirohydrochlorin + S-Adenosyl-L-methionine <=> Cobalt-factor III + S-Adenosyl-L-homocysteine (R05808, EC 2.1.1.151). Catalysed by precorrin-2/cobalt-factor-2 C20-methyltransferase: SPAB_01081.
(5) Cobalt-factor III => Cobalt-precorrin 4. S-Adenosyl-L-methionine + Cobalt-factor III + Reduced acceptor <=> S-Adenosyl-L-homocysteine + Cobalt-precorrin 4 + Acceptor (R11580, EC 2.1.1.272). Catalysed by precorrin-3B C17-methyltransferase / cobalt-factor III methyltransferase: SPAB_01078.
(6) Cobalt-precorrin 4 => Cobalt-precorrin 5A. Cobalt-precorrin 4 + S-Adenosyl-L-methionine <=> Cobalt-precorrin 5A + S-Adenosyl-L-homocysteine (R05810, EC 2.1.1.271). Catalysed by precorrin-4/cobalt-precorrin-4 C11-methyltransferase: SPAB_01076.
(7) Cobalt-precorrin 5A => Cobalt-precorrin 5B. Cobalt-precorrin 5A + H2O <=> Cobalt-precorrin 5B + Acetaldehyde (R07772, EC 3.7.1.12). Catalysed by cobalt-precorrin 5A hydrolase: SPAB_01077.
(8) Cobalt-precorrin 5B => Cobalt-precorrin 6. Cobalt-precorrin 5B + S-Adenosyl-L-methionine <=> Cobalt-precorrin 6 + S-Adenosyl-L-homocysteine (R07773, EC 2.1.1.195). Catalysed by cobalt-precorrin-5B (C1)-methyltransferase: SPAB_01073.
(9) Cobalt-precorrin 6 => Cobalt-dihydro-precorrin 6. Cobalt-precorrin 6 + NADH + H+ <=> Cobalt-dihydro-precorrin 6 + NAD+ (R05812, EC 1.3.1.106). Catalysed by precorrin-6A/cobalt-precorrin-6A reductase: SPAB_01079.
(10) Cobalt-dihydro-precorrin 6 => Cobalt-precorrin 7. Cobalt-dihydro-precorrin 6 + S-Adenosyl-L-methionine <=> Cobalt-precorrin 7 + S-Adenosyl-L-homocysteine + CO2 (R07774, EC 2.1.1.196). Catalysed by cobalt-precorrin-6B (C15)-methyltransferase: SPAB_01075.
(11) Cobalt-precorrin 7 => Cobalt-precorrin 8. Cobalt-precorrin 7 + S-Adenosyl-L-methionine <=> Cobalt-precorrin 8 + S-Adenosyl-L-homocysteine (R07775, EC 2.1.1.289). Catalysed by cobalt-precorrin-7 (C5)-methyltransferase: SPAB_01074.
(12) Cobalt-precorrin 8 <=> Cobyrinate (R05814, EC 5.4.99.60). Catalysed by precorrin-8X/cobalt-precorrin-8 methylmutase: SPAB_01072.
(13) Cobyrinate => Cob(II)yrinate a,c diamide. Cobyrinate + 2 L-Glutamine + 2 ATP + 2 H2O <=> Cob(II)yrinate a,c diamide + 2 L-Glutamate + 2 ADP + 2 Orthophosphate (R05815, EC 6.3.5.11). Catalysed by cobyrinic acid a,c-diamide synthase: SPAB_01070.

[Reaction sequence 5 (genes listed for only part of it)]
(1) Uroporphyrinogen III => Precorrin 2. Reaction R03194 (SPAB_04328, SPAB_04884), as in step 6 of reaction sequence 3.
(2) Precorrin 2 => Precorrin 3A. S-Adenosyl-L-methionine + Precorrin 2 <=> S-Adenosyl-L-homocysteine + Precorrin 3A + H+ (R03948, EC 2.1.1.130). Catalysed by precorrin-2/cobalt-factor-2 C20-methyltransferase: SPAB_01081.
(3) Precorrin 3A => Precorrin 3B. Reaction R05217. No gene is listed for this step.
(4) Precorrin 3B => Precorrin 4. S-Adenosyl-L-methionine + Precorrin 3B <=> S-Adenosyl-L-homocysteine + Precorrin 4 (R05180, EC 2.1.1.131). Catalysed by precorrin-3B C17-methyltransferase / cobalt-factor III methyltransferase: SPAB_01078.
(5) Precorrin 4 => Precorrin 5. S-Adenosyl-L-methionine + Precorrin 4 <=> S-Adenosyl-L-homocysteine + Precorrin 5 (R05181, EC 2.1.1.133). Catalysed by precorrin-4/cobalt-precorrin-4 C11-methyltransferase: SPAB_01076.
(6) Precorrin 5 => Precorrin 6X. Reaction R05219. No gene is listed for this step.
(7) Precorrin 6X => Precorrin 6Y. Precorrin 6Y + NADP+ <=> Precorrin 6X + NADPH + H+ (R05150, EC 1.3.1.54). Catalysed by precorrin-6A/cobalt-precorrin-6A reductase: SPAB_01079.
(8) Precorrin 6Y => Precorrin 8X. Reaction R05149. No gene is listed for this step.
(9) Precorrin 8X <=> Hydrogenobyrinate (R05177, EC 5.4.99.61). Catalysed by precorrin-8X/cobalt-precorrin-8 methylmutase: SPAB_01072.
(10) Hydrogenobyrinate => Hydrogenobyrinate a,c diamide. Hydrogenobyrinate + 2 L-Glutamine + 2 ATP + 2 H2O <=> Hydrogenobyrinate a,c diamide + 2 Orthophosphate + 2 L-Glutamate + 2 ADP (R05224, EC 6.3.5.9). Catalysed by cobyrinic acid a,c-diamide synthase: SPAB_01070.
(11) Hydrogenobyrinate a,c diamide => Cob(II)yrinate a,c diamide. Reaction R05227. No gene is listed for this step.

[Further reactions]
* Coproporphyrin III => Fe-coproporphyrin III. Fe-coproporphyrin III + 2 H+ <=> Coproporphyrin III + Fe2+ (R11329, EC 4.99.1.9). Catalysed by protoporphyrin/coproporphyrin ferrochelatase: SPAB_03079.
* Cob(I)yrinate a,c diamide => Adenosyl cobyrinate a,c diamide. Cob(I)yrinate a,c diamide + ATP <=> Adenosyl cobyrinate a,c diamide + Triphosphate (R05220, EC 2.5.1.17). Catalysed by cob(I)alamin adenosyltransferase: SPAB_01526.
* Uroporphyrinogen I => Coproporphyrinogen I. Uroporphyrinogen I <=> Coproporphyrinogen I + 4 CO2 (R04972, EC 4.1.1.37). Catalysed by uroporphyrinogen decarboxylase: SPAB_05157.
* Fe2+ => Fe3+. Oxygen + 4 Fe2+ + 4 H+ <=> 4 Fe3+ + 2 H2O (R00078, EC 1.16.3.1). Catalysed by bacterioferritin: SPAB_04286.
* Heme => Heme O. Heme + H2O + trans,trans-Farnesyl diphosphate <=> Heme O + Diphosphate (R07411, EC 2.5.1.141). Catalysed by heme o synthase: SPAB_03142.
* Cob(I)alamin => Cobamide coenzyme. ATP + Cob(I)alamin <=> Triphosphate + Cobamide coenzyme (R01492, EC 2.5.1.154, 2.5.1.17). Catalysed by ethanolamine utilization cobalamin adenosyltransferase: SPAB_00485; cob(I)alamin adenosyltransferase: SPAB_01526.
* L-Threonine => L-Threonine O-3-phosphate. L-Threonine + ATP <=> L-Threonine O-3-phosphate + ADP (R06531, EC 2.7.1.177). Catalysed by L-threonine kinase: SPAB_01046.
* L-Threonine O-3-phosphate => D-1-Aminopropan-2-ol O-phosphate. L-Threonine O-3-phosphate <=> D-1-Aminopropan-2-ol O-phosphate + CO2 (R06530, EC 4.1.1.81). Catalysed by threonine-phosphate decarboxylase: SPAB_02906.
* Cobinamide => Adenosyl cobinamide. ATP + Cobinamide <=> Triphosphate + Adenosyl cobinamide (R07268, EC 2.5.1.17). Catalysed by cob(I)alamin adenosyltransferase: SPAB_01526.

Name of this pathway: Porphyrin metabolism - Salmonella enterica subsp. enterica serovar Paratyphi B
KEGG pathway spq00860
Class: Metabolism > Metabolism of cofactors and vitamins

[Modules complete in this genome]
* Heme biosynthesis, plants and bacteria, glutamate => heme (M00121)
* Cobalamin biosynthesis, cobyrinate a,c-diamide => cobalamin (M00122)
* Siroheme biosynthesis, glutamyl-tRNA => siroheme (M00846)
